# De Novo Triacylglycerol Biosynthesis TG(14:0/22:1(13Z)/20:4(5Z,8Z,11Z,14Z)) (SMP0151191)

Organism: Bos taurus
Category: Metabolite Pathway / Metabolic
Propagated by homology from SMP0016562

## Summary
A triglyceride (TG, triacylglycerol, TAG, or triacylglyceride) is an ester derived from glycerol and three fatty acids. Triglycerides are the main constituents of body fat in humans and other animals, as well as vegetable fat. They are also present in the blood to enable the bidirectional transference of adipose fat and blood glucose from the liver, and are a major component of human skin oils. (Wikipedia) De novo biosynthesis of triglycerides is also known as the phosphatidic acid pathway, and it is mainly associated with the liver and adipose tissue. All membrane-localized enzymes are coloured dark green in the image. First, dihydroxyacetone phosphate (or glycerone phosphate) from glycolysis is used by the cytosolic enzyme glycerol-3-phosphate dehydrogenase [NAD(+)] to synthesize sn-glycerol 3-phosphate. Second, the mitochondrial outer membrane enzyme glycerol-3-phosphate acyltransferase esterifies an acyl-group to the sn-1 position of sn-glycerol 3-phosphate to form 1-acyl-sn-glycerol 3-phosphate (lysophosphatidic acid or LPA). The next three steps are localized to the endoplasmic reticulum membrane. The enzyme 1-acyl-sn-glycerol-3-phosphate acyltransferase converts LPA into phosphatidic acid (1,2-diacyl-sn-glycerol 3-phosphate) by esterifying an acyl-group to the sn-2 position of the glycerol backbone. Next, magnesium-dependent phosphatidate phosphatase catalyzes the conversion of phosphatidic acid into diacylglycerol. Last, the enzyme diacylglycerol O-acyltransferase synthesizes triacylglycerol from diacylglycerol and a fatty acyl-CoA.

## Proteins
Glycerol-3-phosphate dehydrogenase [NAD(+)], cytoplasmic (GPD1, Q5EA88)

## Metabolites
Arachidonyl-CoA; Coenzyme A; DG(14:0/22:1(13Z)/0:0); Dihydroxyacetone phosphate; Erucoyl-CoA; Glycerol 3-phosphate; Hydrogen Ion; LysoPA(14:0/0:0); NAD; NADH; PA(14:0/22:1(13Z)); Phosphate; Tetradecanoyl-CoA ; TG(14:0/22:1(13Z)/20:4(5Z,8Z,11Z,14Z)); Water

## Reactions among these elements
1. Dihydroxyacetone phosphate + NADH => Glycerol 3-phosphate + NAD; catalyst: Glycerol-3-phosphate dehydrogenase [NAD(+)], cytoplasmic (GPD1)
2. Tetradecanoyl-CoA  + Glycerol 3-phosphate => Coenzyme A + LysoPA(14:0/0:0); catalyst: Glycerol-3-phosphate acyltransferase (GNPAT), glycerol-3-phosphate acyltransferase
3. LysoPA(14:0/0:0) + Erucoyl-CoA => Coenzyme A + PA(14:0/22:1(13Z)); catalyst: 1-Acyl-sn-glycerol-3-phosphate acyltransferase (AGPAT1)
4. PA(14:0/22:1(13Z)) + Water => DG(14:0/22:1(13Z)/0:0) + Phosphate; catalyst: Phosphatidate phosphatase
5. DG(14:0/22:1(13Z)/0:0) + Arachidonyl-CoA => TG(14:0/22:1(13Z)/20:4(5Z,8Z,11Z,14Z)) + Coenzyme A; catalyst: Diacylglycerol O-acyltransferase

## References
PMID 16305752, PMID 16276094, PMID 11860120, PMID 19393038, PMID 11827942, PMID 12077321